AAA041L13 (celawson87/reverseEcology): Reactions with no subsystem (part 1 of 2)
Organism: an organism or community that the file does not name
184 reactions and 65 genes.

- H2O + H+ + met-L-ala-L <=> L-Alanine + L-Methionine in the cytosol. aminopeptidase, encoded by AAA041L13_CDS_2397 or (AAA041L13_CDS_2379 or AAA041L13_CDS_2610 or AAA041L13_CDS_1605) or AAA041L13_CDS_1488.
- H2O + ala-L-Thr-L <=> L-Alanine + L-Threonine in the cytosol. aminopeptidase, encoded by AAA041L13_CDS_2397 or AAA041L13_CDS_1488 or (AAA041L13_CDS_2379 or AAA041L13_CDS_2610 or AAA041L13_CDS_1605).
- H2O + ala-L-glu-L <=> L-Glutamate + L-Alanine in the cytosol. aminopeptidase, encoded by AAA041L13_CDS_2397 or AAA041L13_CDS_1488 or (AAA041L13_CDS_2379 or AAA041L13_CDS_2610 or AAA041L13_CDS_1605).
- H2O + gly-glu-L <=> L-Glutamate + Glycine in the cytosol. aminopeptidase, encoded by AAA041L13_CDS_2397 or AAA041L13_CDS_1488 or (AAA041L13_CDS_2379 or AAA041L13_CDS_2610 or AAA041L13_CDS_1605).
- ATP + L-Glutamate + 10-Formyltetrahydrofolate => ADP + Phosphate + H+ + 10-Formyl-THF-L-glutamate in the cytosol. 10-Formyltetrahydrofolate:L-glutamate ligase (ADP-forming) (EC 6.3.2.12, 6.3.2.17), encoded by AAA041L13_CDS_1478 and AAA041L13_CDS_1478.
- H2O + gly-asp-L <=> Glycine + L-Aspartate in the cytosol. aminopeptidase (EC 3.4.13.18), encoded by AAA041L13_CDS_2397 or AAA041L13_CDS_1488 or (AAA041L13_CDS_2379 or AAA041L13_CDS_2610 or AAA041L13_CDS_1605).
- H2O + Gly-Cys <=> Glycine + L-Cysteine in the cytosol. Gly-Cys aminopeptidase (EC 3.4.11.2), encoded by AAA041L13_CDS_2397 or AAA041L13_CDS_1488 or (AAA041L13_CDS_2379 or AAA041L13_CDS_2610 or AAA041L13_CDS_1605).
- H2O + gly-asn-L <=> Glycine + L-Asparagine in the cytosol. aminopeptidase, encoded by AAA041L13_CDS_2397 or AAA041L13_CDS_1488 or (AAA041L13_CDS_2379 or AAA041L13_CDS_2610 or AAA041L13_CDS_1605).
- H2O + Gly-Leu <=> Glycine + L-Leucine in the cytosol. Gly-Leu aminopeptidase (EC 3.4.11.2), encoded by AAA041L13_CDS_2397 or AAA041L13_CDS_1488 or (AAA041L13_CDS_2379 or AAA041L13_CDS_2610 or AAA041L13_CDS_1605).
- H2O + L-alanylglycine <=> Glycine + L-Alanine in the cytosol. aminopeptidase (EC 3.4.13.18), encoded by AAA041L13_CDS_2397 or AAA041L13_CDS_1488 or (AAA041L13_CDS_2379 or AAA041L13_CDS_2610 or AAA041L13_CDS_1605).
- H2O + Gly-Gln <=> Glycine + L-Glutamine in the cytosol. aminopeptidase (EC 3.4.13.18), encoded by AAA041L13_CDS_2397 or AAA041L13_CDS_1488 or (AAA041L13_CDS_2379 or AAA041L13_CDS_2610 or AAA041L13_CDS_1605).
- H2O + Gly-Phe <=> Glycine + L-Phenylalanine in the cytosol. Gly-Phe aminopeptidase (EC 3.4.11.2), encoded by AAA041L13_CDS_2397 or AAA041L13_CDS_1488 or (AAA041L13_CDS_2379 or AAA041L13_CDS_2610 or AAA041L13_CDS_1605).
- H2O + Gly-Tyr <=> Glycine + L-Tyrosine in the cytosol. Gly-Try aminopeptidase (EC 3.4.11.2), encoded by AAA041L13_CDS_2397 or AAA041L13_CDS_1488 or (AAA041L13_CDS_2379 or AAA041L13_CDS_2610 or AAA041L13_CDS_1605).
- H2O + Gly-Met <=> Glycine + L-Methionine in the cytosol. aminopeptidase (EC 3.4.13.18), encoded by AAA041L13_CDS_2397 or AAA041L13_CDS_1488 or (AAA041L13_CDS_2379 or AAA041L13_CDS_2610 or AAA041L13_CDS_1605).
- ATP + L-Tyrosine + L-Cysteine + 1-deoxy-D-xylulose5-phosphate => H2O + CO2 + PPi + AMP + L-Alanine + 4-Methyl-5--2-phosphoethyl-thiazole + 4-Hydroxy-benzylalcohol in the cytosol. thiazole phosphate synthesis, encoded by AAA041L13_CDS_2600 and unknown gene and (AAA041L13_CDS_1708 or AAA041L13_CDS_2260) and unknown genes.
- H2O + ala-L-asp-L <=> L-Alanine + L-Aspartate in the cytosol. aminopeptidase (EC 3.4.13.18), encoded by AAA041L13_CDS_2397 or AAA041L13_CDS_1488 or (AAA041L13_CDS_2379 or AAA041L13_CDS_2610 or AAA041L13_CDS_1605).
- H2O + Ala-His <=> L-Alanine + L-Histidine in the cytosol. aminopeptidase (EC 3.4.13.18), encoded by AAA041L13_CDS_2397 or AAA041L13_CDS_1488 or (AAA041L13_CDS_2379 or AAA041L13_CDS_2610 or AAA041L13_CDS_1605).
- H2O + Ala-Gln <=> L-Alanine + L-Glutamine in the cytosol. aminopeptidase (EC 3.4.13.18), encoded by AAA041L13_CDS_2397 or AAA041L13_CDS_1488 or (AAA041L13_CDS_2379 or AAA041L13_CDS_2610 or AAA041L13_CDS_1605).
- Succinate + H+ + Cystathionine <=> L-Cysteine + O-Succinyl-L-homoserine in the cytosol. O-Succinyl-L-homoserine succinate-lyase (adding cysteine) (EC 2.5.1.48), encoded by AAA041L13_CDS_1527.
- H2O + LACT <=> D-Glucose + Galactose in the cytosol. Lactose galactohydrolase (EC 3.2.1.108, 3.2.1.23), encoded by AAA041L13_CDS_2243.
- H2O + alpha-Methyl-D-glucoside <=> D-Glucose + Methanol in the cytosol. beta-glucosidase (methyl-alpha-D-glucoside) (EC 3.2.1.21), encoded by AAA041L13_CDS_2087.
- H2O + beta-Methylglucoside <=> D-Glucose + Methanol in the cytosol. beta-glucosidase (EC 3.2.1.21), encoded by AAA041L13_CDS_2087.
- O2 + 2 Isobutyryl-CoA => 2 H2O + 2 Methacrylyl-CoA in the cytosol. 2-Methylpropanoyl-CoA:oxygen 2,3-oxidoreductase (EC 1.3.99.2), encoded by AAA041L13_CDS_1933 or AAA041L13_CDS_2753.
- H2O + NAD + Glyoxalate <=> NADH + 2 H+ + Oxalate in the cytosol. aldehyde dehydrogenase (glyoxylate, NAD), encoded by AAA041L13_CDS_1629 or AAA041L13_CDS_1628.
- NADH + H+ + 10-methyl-trans-undec-2-enoyl-ACP => NAD + 10-methyl-undecanoyl-ACP in the cytosol. 10-methyl-trans-undec-2-enoyl-ACP:NAD+ oxidoreductase (A-specific) (EC 1.3.1.0), encoded by AAA041L13_CDS_2081.
- H+ + Malonyl-acyl-carrierprotein- + 10-methyl-undecanoyl-ACP => CO2 + ACP + 12-methyl-3-oxo-tridecanoyl-ACP in the cytosol. 10-methyl-undecanoyl-ACP:malonyl-[acyl-carrier-protein] C-acyltransferase (decarboxylating) (EC 2.3.1.0), encoded by AAA041L13_CDS_1700 and AAA041L13_CDS_1698.
- Isobutyryl-CoA + ACP <=> CoA + isobutyryl-ACP in the cytosol. 2-methylpropionyl-CoA:[acyl-carrier-protein] transferase (EC 2.3.1.0), encoded by AAA041L13_CDS_1701.
- H+ + Malonyl-acyl-carrierprotein- + isobutyryl-ACP => CO2 + ACP + 4-methyl-3-oxo-pentanoyl-ACP in the cytosol. 2-methylpropionyl-ACP:malonyl-[acyl-carrier-protein] C-acyltransferase (decarboxylating) (EC 2.3.1.0), encoded by AAA041L13_CDS_1700 and AAA041L13_CDS_1698.
- CoA + 13-methyl-tetra-decanoyl-ACP <=> fa3coa + ACP in the cytosol. 13-methyl-tetra-decanoyl-ACP:[acyl-carrier-protein] transferase (EC 2.3.1.0), encoded by AAA041L13_CDS_1701.
- fa3coa + 1-isopentadecanoyl-sn-glycerol 3-phosphate => CoA + 1,2-diisopentadecanoyl-sn-glycerol 3-phosphate in the cytosol. isopentadecanoyl-1-acylglycerol-3-phosphate O-acyltransferase (EC 2.3.1.51), encoded by AAA041L13_CDS_1830 or AAA041L13_CDS_1848 or AAA041L13_CDS_1738.
- CTP + 1,2-diisopentadecanoyl-sn-glycerol 3-phosphate <=> PPi + CDP-1,2-diisopentadecanoylglycerol in the cytosol. isopentadecanoyl-phosphatidate cytidylyltransferase (EC 2.7.7.41), encoded by AAA041L13_CDS_2361.
- Glycerol-3-phosphate + CDP-1,2-diisopentadecanoylglycerol <=> CMP + Diisopentadecanoylphosphatidylglycerophosphate in the cytosol. isopentadecanoyl-CDPdiacylglycerol:sn-glycerol-3-phosphate 3-phosphatidyltransferase (EC 2.7.8.5), encoded by AAA041L13_CDS_1788 or AAA041L13_CDS_1751.
- CoA + 14-methyl-hexa-decanoyl-ACP <=> fa12coa + ACP in the cytosol. 14-methyl-hexa-decanoyl-ACP:[acyl-carrier-protein] transferase (EC 2.3.1.0), encoded by AAA041L13_CDS_1701.
- fa12coa + 1-anteisoheptadecanoyl-sn-glycerol 3-phosphate => CoA + 1,2-dianteisoheptadecanoyl-sn-glycerol 3-phosphate in the cytosol. anteisoheptadecanoyl-1-acylglycerol-3-phosphate O-acyltransferase (EC 2.3.1.51), encoded by AAA041L13_CDS_1830 or AAA041L13_CDS_1848 or AAA041L13_CDS_1738.
- CTP + 1,2-dianteisoheptadecanoyl-sn-glycerol 3-phosphate <=> PPi + CDP-1,2-dianteisoheptadecanoylglycerol in the cytosol. anteisoheptadecanoyl-phosphatidate cytidylyltransferase (EC 2.7.7.41), encoded by AAA041L13_CDS_2361.
- Glycerol-3-phosphate + CDP-1,2-dianteisoheptadecanoylglycerol <=> CMP + Dianteisoheptadecanoylphosphatidylglycerophosphate in the cytosol. anteisoheptadecanoyl-CDPdiacylglycerol:sn-glycerol-3-phosphate 3-phosphatidyltransferase (EC 2.7.8.5), encoded by AAA041L13_CDS_1788 or AAA041L13_CDS_1751.
- CoA + Octodecanoyl-ACP <=> strcoa + ACP in the cytosol. stearyl-ACP:[acyl-carrier-protein] transferase (EC 2.3.1.3), encoded by AAA041L13_CDS_1701.
- strcoa + 1-octadecanoyl-sn-glycerol 3-phosphate => CoA + 1,2-dioctadecanoyl-sn-glycerol 3-phosphate in the cytosol. stearoyl-1-acylglycerol-3-phosphate O-acyltransferase (EC 2.3.1.51), encoded by AAA041L13_CDS_1830 or AAA041L13_CDS_1848 or AAA041L13_CDS_1738.
- CTP + 1,2-dioctadecanoyl-sn-glycerol 3-phosphate <=> PPi + CDP-1,2-dioctadecanoylglycerol in the cytosol. CDP-diacylglycerol synthetase (n-C18:0) (EC 2.7.7.41), encoded by AAA041L13_CDS_2361.
- Glycerol-3-phosphate + CDP-1,2-dioctadecanoylglycerol <=> CMP + Phosphatidylglycerophosphate dioctadecanoyl in the cytosol. Phosphatidylglycerol synthase (n-C18:0) (EC 2.7.8.5), encoded by AAA041L13_CDS_1788 or AAA041L13_CDS_1751.
- Isovaleryl-CoA + ACP <=> CoA + isovaleryl-ACP in the cytosol. 3-methylbutanoyl-CoA:[acyl-carrier-protein] transferase (EC 2.3.1.0), encoded by AAA041L13_CDS_1701.
- H+ + Malonyl-acyl-carrierprotein- + isovaleryl-ACP => CO2 + ACP + 5-methyl-3-oxo-hexanoyl-ACP in the cytosol. 3-methylbutanoyl-ACP:malonyl-[acyl-carrier-protein] C-acyltransferase (decarboxylating) (EC 2.3.1.0), encoded by AAA041L13_CDS_1700 and AAA041L13_CDS_1698.
- CoA + 14-methyl-pentadecanoyl-ACP <=> fa6coa + ACP in the cytosol. 14-methyl-pentadecanoyl-ACP:[acyl-carrier-protein] transferase (EC 2.3.1.0), encoded by AAA041L13_CDS_1701.
- fa6coa + 1-isohexadecanoyl-sn-glycerol 3-phosphate => CoA + 1,2-diisohexadecanoyl-sn-glycerol 3-phosphate in the cytosol. isohexadecanoyl-1-acylglycerol-3-phosphate O-acyltransferase (EC 2.3.1.51), encoded by AAA041L13_CDS_1830 or AAA041L13_CDS_1848 or AAA041L13_CDS_1738.
- CTP + 1,2-diisohexadecanoyl-sn-glycerol 3-phosphate <=> PPi + CDP-1,2-diisohexadecanoylglycerol in the cytosol. isohexadecanoyl-phosphatidate cytidylyltransferase (EC 2.7.7.41), encoded by AAA041L13_CDS_2361.
- Glycerol-3-phosphate + CDP-1,2-diisohexadecanoylglycerol <=> CMP + Diisohexadecanoylphosphatidylglycerophosphate in the cytosol. isohexadecanoyl-CDPdiacylglycerol:sn-glycerol-3-phosphate 3-phosphatidyltransferase (EC 2.7.8.5), encoded by AAA041L13_CDS_1788 or AAA041L13_CDS_1751.
- CoA + 12-methyl-tridecanoyl-ACP <=> fa1coa + ACP in the cytosol. 12-methyl-tridecanoyl-ACP:[acyl-carrier-protein] transferase (EC 2.3.1.0), encoded by AAA041L13_CDS_1701.
- fa1coa + 1-isotetradecanoyl-sn-glycerol 3-phosphate => CoA + 1,2-diisotetradecanoyl-sn-glycerol 3-phosphate in the cytosol. isotetradecanoyl-1-acylglycerol-3-phosphate O-acyltransferase (EC 2.3.1.51), encoded by AAA041L13_CDS_1830 or AAA041L13_CDS_1848 or AAA041L13_CDS_1738.
- CTP + 1,2-diisotetradecanoyl-sn-glycerol 3-phosphate <=> PPi + CDP-1,2-diisotetradecanoylglycerol in the cytosol. isotetradecanoyl-phosphatidate cytidylyltransferase (EC 2.7.7.41), encoded by AAA041L13_CDS_2361.
- Glycerol-3-phosphate + CDP-1,2-diisotetradecanoylglycerol <=> CMP + Diisotetradecanoylphosphatidylglycerophosphate in the cytosol. isotetradecanoyl-CDPdiacylglycerol:sn-glycerol-3-phosphate 3-phosphatidyltransferase (EC 2.7.8.5), encoded by AAA041L13_CDS_1788 or AAA041L13_CDS_1751.
- CoA + 12-methyl-tetra-decanoyl-ACP <=> fa4coa + ACP in the cytosol. 12-methyl-tetra-decanoyl-ACP:[acyl-carrier-protein] transferase (EC 2.3.1.0), encoded by AAA041L13_CDS_1701.
- fa4coa + 1-anteisopentadecanoyl-sn-glycerol 3-phosphate => CoA + 1,2-dianteisopentadecanoyl-sn-glycerol 3-phosphate in the cytosol. anteisopentadecanoyl-1-acylglycerol-3-phosphate O-acyltransferase (EC 2.3.1.51), encoded by AAA041L13_CDS_1830 or AAA041L13_CDS_1848 or AAA041L13_CDS_1738.
- CTP + 1,2-dianteisopentadecanoyl-sn-glycerol 3-phosphate <=> PPi + CDP-1,2-dianteisopentadecanoylglycerol in the cytosol. anteisopentadecanoyl-phosphatidate cytidylyltransferase (EC 2.7.7.41), encoded by AAA041L13_CDS_2361.
- Glycerol-3-phosphate + CDP-1,2-dianteisopentadecanoylglycerol <=> CMP + Dianteisopentadecanoylphosphatidylglycerophosphate in the cytosol. anteisopentadecanoyl-CDPdiacylglycerol:sn-glycerol-3-phosphate 3-phosphatidyltransferase (EC 2.7.8.5), encoded by AAA041L13_CDS_1788 or AAA041L13_CDS_1751.
- 2-Methylbutyryl-CoA + ACP <=> CoA + 2-methylbutyryl-ACP in the cytosol. 2-methylbutanoyl-CoA:[acyl-carrier-protein] transferase (EC 2.3.1.0), encoded by AAA041L13_CDS_1701.
- H+ + Malonyl-acyl-carrierprotein- + 2-methylbutyryl-ACP => CO2 + ACP + 4-methyl-3-oxo-hexanoyl-ACP in the cytosol. 4-methyl-3-oxo-hexanoyl-ACP:malonyl-[acyl-carrier-protein] C-acyltransferase (decarboxylating) (EC 2.3.1.0), encoded by AAA041L13_CDS_1700 and AAA041L13_CDS_1698.
- CoA + Myristoyl-ACP <=> Myristoyl-CoA + ACP in the cytosol. tetradecanoyl-ACP:[acyl-carrier-protein] transferase, encoded by AAA041L13_CDS_1701.
- Myristoyl-CoA + 1-tetradecanoyl-sn-glycerol 3-phosphate => CoA + 1,2-ditetradecanoyl-sn-glycerol 3-phosphate in the cytosol. myristoyl-1-acylglycerol-3-phosphate O-acyltransferase (EC 2.3.1.51), encoded by AAA041L13_CDS_1830 or AAA041L13_CDS_1848 or AAA041L13_CDS_1738.
- CTP + 1,2-ditetradecanoyl-sn-glycerol 3-phosphate <=> PPi + CDP-1,2-ditetradecanoylglycerol in the cytosol. CDP-diacylglycerol synthetase (n-C14:0) (EC 2.7.7.41), encoded by AAA041L13_CDS_2361.
- Glycerol-3-phosphate + CDP-1,2-ditetradecanoylglycerol <=> CMP + Phosphatidylglycerophosphate ditetradecanoyl in the cytosol. Phosphatidylglycerol synthase (n-C14:0) (EC 2.7.8.5), encoded by AAA041L13_CDS_1788 or AAA041L13_CDS_1751.
- CoA + 15-methyl-hexa-decanoyl-ACP <=> fa11coa + ACP in the cytosol. 15-methyl-hexa-decanoyl-ACP:[acyl-carrier-protein] transferase (EC 2.3.1.0), encoded by AAA041L13_CDS_1701.
- fa11coa + 1-isoheptadecanoyl-sn-glycerol 3-phosphate => CoA + 1,2-diisoheptadecanoyl-sn-glycerol 3-phosphate in the cytosol. isoheptadecanoyl-1-acylglycerol-3-phosphate O-acyltransferase (EC 2.3.1.51), encoded by AAA041L13_CDS_1830 or AAA041L13_CDS_1848 or AAA041L13_CDS_1738.
- CTP + 1,2-diisoheptadecanoyl-sn-glycerol 3-phosphate <=> PPi + CDP-1,2-diisoheptadecanoylglycerol in the cytosol. isoheptadecanoyl-phosphatidate cytidylyltransferase (EC 2.7.7.41), encoded by AAA041L13_CDS_2361.
- Glycerol-3-phosphate + CDP-1,2-diisoheptadecanoylglycerol <=> CMP + Diisoheptadecanoylphosphatidylglycerophosphate in the cytosol. isoheptadecanoyl-CDPdiacylglycerol:sn-glycerol-3-phosphate 3-phosphatidyltransferase (EC 2.7.8.5), encoded by AAA041L13_CDS_1788 or AAA041L13_CDS_1751.
- NADPH + H+ + 4-methyl-3-oxo-hexanoyl-ACP <=> NADP + 4-methyl-3-hydroxy-hexanoyl-ACP in the cytosol. 4-methyl-3-oxo-hexanoyl-ACP:NADP+ oxidoreductase (EC 1.1.1.0), encoded by AAA041L13_CDS_2752 or AAA041L13_CDS_2082 or AAA041L13_CDS_1984.
- NADPH + H+ + 5-methyl-3-oxo-hexanoyl-ACP <=> NADP + 5-methyl-3-hydroxy-hexanoyl-ACP in the cytosol. 5-methyl-3-oxo-hexanoyl-ACP:NADP+ oxidoreductase (EC 1.1.1.0), encoded by AAA041L13_CDS_2752 or AAA041L13_CDS_2082 or AAA041L13_CDS_1984.
- NADPH + H+ + 4-methyl-3-oxo-pentanoyl-ACP <=> NADP + 4-methyl-3-hydroxy-pentanoyl-ACP in the cytosol. 4-methyl-3-oxo-pentanoyl-ACP:NADP+ oxidoreductase (EC 1.1.1.0), encoded by AAA041L13_CDS_2752 or AAA041L13_CDS_2082 or AAA041L13_CDS_1984.
- NADPH + H+ + 12-methyl-3-oxo-tridecanoyl-ACP <=> NADP + 12-methyl-3-hydroxy-tridecanoyl-ACP in the cytosol. 12-methyl-3-oxo-tridecanoyl-ACP:NADP+ oxidoreductase (EC 1.1.1.0), encoded by AAA041L13_CDS_2752 or AAA041L13_CDS_2082 or AAA041L13_CDS_1984.
- ATP + H2CO3 + AIR => ADP + Phosphate + H+ + 5'-Phosphoribosyl-4-carboxy-5-aminoimidazole in the cytosol. NCAIR synthetase and NCAIR mutase, encoded by AAA041L13_CDS_1618 and AAA041L13_CDS_1619.
- H+ + hexadecanoyl-acp + Malonyl-acyl-carrierprotein- => CO2 + ACP + 3-Oxooctodecanoyl-ACP in the cytosol. 3-Oxooctodecanoyl-ACP:malonyl-[acyl-carrier-protein] C-acyltransferase (decarboxylating) (EC 2.3.1.0), encoded by AAA041L13_CDS_1700 and AAA041L13_CDS_1698.
- NADPH + H+ + 3-Oxooctodecanoyl-ACP <=> NADP + 3-Hydroxyoctodecanoyl-ACP in the cytosol. 3-Hydroxyoctodecanoyl-ACP:NADP+ oxidoreductase (EC 1.1.1.0), encoded by AAA041L13_CDS_2752 or AAA041L13_CDS_2082 or AAA041L13_CDS_1984.
- Undecaprenyl-diphospho-N-acetylmuramoyl--N-acetylglucosamine-L-ala-D-glu-meso-2-6-diaminopimeloyl-D-ala-D-ala + Peptidoglycan polymer (n-1 subunits) <=> Bactoprenyl diphosphate + Peptidoglycan polymer (n subunits) in the cytosol. Peptidoglycan subunit synthesis, encoded by AAA041L13_CDS_2131.
- NAD + CoA + 3-Oxo-2-methylpropanoate <=> NADH + CO2 + Propionyl-CoA in the cytosol. 2-Methyl-3-oxopropanoate:NAD+ oxidoreductase (CoA-propanoylating) (EC 1.2.1.27), encoded by AAA041L13_CDS_2586.
- NAD + TTP <=> NADP + dTDP in the cytosol. NAD kinase (dTTP) (EC 2.7.1.23), encoded by AAA041L13_CDS_2060.
- H2S2O3 + O-Acetyl-L-serine + trdrd => Acetate + Sulfite + L-Cysteine + trdox in the cytosol. cysteine synthase (Thiosulfate) (EC 2.5.1.47, 2.5.1.49), encoded by AAA041L13_CDS_1716 or AAA041L13_CDS_1667.
- NADH + H+ + 12-methyl-trans-tetra-dec-2-enoyl-ACP => NAD + 12-methyl-tetra-decanoyl-ACP in the cytosol. 12-methyl-trans-tetra-dec-2-enoyl-ACP:NAD+ oxidoreductase (A-specific) (EC 1.3.1.0), encoded by AAA041L13_CDS_2081.
- H+ + Malonyl-acyl-carrierprotein- + 12-methyl-tetra-decanoyl-ACP => CO2 + ACP + 14-methyl-3-oxo-hexa-decanoyl-ACP in the cytosol. 12-methyl-tetra-decanoyl-ACP:malonyl-[acyl-carrier-protein] C-acyltransferase (decarboxylating) (EC 2.3.1.0), encoded by AAA041L13_CDS_1700 and AAA041L13_CDS_1698.
- NADPH + H+ + 14-methyl-3-oxo-hexa-decanoyl-ACP <=> NADP + 14-methyl-3-hydroxy-hexa-decanoyl-ACP in the cytosol. 14-methyl-3-oxo-hexa-decanoyl-ACP:NADP+ oxidoreductase (EC 1.1.1.0), encoded by AAA041L13_CDS_2752 or AAA041L13_CDS_2082 or AAA041L13_CDS_1984.
- ATP + CoA + H+ + fa3 => PPi + AMP + fa3coa in the cytosol. FACOAL150(ISO) (EC 6.2.1.3), encoded by AAA041L13_CDS_1853.
- ATP + NH3 + Undecaprenyl-diphospho-N-acetylmuramoyl--N-acetylglucosamine-L-ala-D-glu-meso-2-6-diaminopimeloyl-D-ala-D-ala => ADP + Phosphate + H+ + Undecaprenyl-diphospho-N-acetylmuramoyl-(N-acetylglucosamine)-L-alanyl-D-glutaminyl-meso-2,6-diaminopimeloyl-D-alanyl-D-alanine in the cytosol. Undecaprenyl-diphospho-N-acetylmuramoyl-(N-acetylglucosamine)- (EC 6.3.1.2), encoded by AAA041L13_CDS_1669 or AAA041L13_CDS_1834.
- NADH + H+ + trans-Octodec-2-enoyl-ACP => NAD + Octodecanoyl-ACP in the cytosol. trans-Octodec-2-enoyl-ACP:NAD+ oxidoreductase (A-specific) (EC 1.3.1.0), encoded by AAA041L13_CDS_2081.
- NADH + H+ + 13-methyl-trans-tetra-dec-2-enoyl-ACP => NAD + 13-methyl-tetra-decanoyl-ACP in the cytosol. 13-methyl-trans-tetra-dec-2-enoyl-ACP:NAD+ oxidoreductase (A-specific) (EC 1.3.1.0), encoded by AAA041L13_CDS_2081.
- H+ + Malonyl-acyl-carrierprotein- + 13-methyl-tetra-decanoyl-ACP => CO2 + ACP + 15-methyl-3-oxo-hexa-decanoyl-ACP in the cytosol. 13-methyl-tetra-decanoyl-ACP:malonyl-[acyl-carrier-protein] C-acyltransferase (decarboxylating) (EC 2.3.1.0), encoded by AAA041L13_CDS_1700 and AAA041L13_CDS_1698.
- NADPH + H+ + 15-methyl-3-oxo-hexa-decanoyl-ACP <=> NADP + 15-methyl-3-hydroxy-hexa-decanoyl-ACP in the cytosol. 15-methyl-3-oxo-hexa-decanoyl-ACP:NADP+ oxidoreductase (EC 1.1.1.0), encoded by AAA041L13_CDS_2752 or AAA041L13_CDS_2082 or AAA041L13_CDS_1984.
- Octadecenoyl-ACP + 1-octadec-11-enoyl-sn-glycerol 3-phosphate => ACP + 1,2-dioctadec-11-enoyl-sn-glycerol 3-phosphate in the cytosol. 1-octadec-7-enoyl-sn-glycerol 3-phosphate O-acyltransferase (n-C18:1) (EC 2.3.1.51), encoded by AAA041L13_CDS_1830 or AAA041L13_CDS_1848 or AAA041L13_CDS_1738.
- CTP + 1,2-dioctadec-11-enoyl-sn-glycerol 3-phosphate <=> PPi + CDP-1,2-dioctadec-11-enoylglycerol in the cytosol. CDP-diacylglycerol synthetase (n-C18:1) (EC 2.7.7.41), encoded by AAA041L13_CDS_2361.
- Glycerol-3-phosphate + CDP-1,2-dioctadec-11-enoylglycerol <=> CMP + Phosphatidylglycerophosphate dioctadec-11-enoyl in the cytosol. Phosphatidylglycerol synthase (n-C18:1) (EC 2.7.8.5), encoded by AAA041L13_CDS_1788 or AAA041L13_CDS_1751.
- NADH + H+ + 6-methyl-trans-oct-2-enoyl-ACP => NAD + 6-methyl-octanoyl-ACP in the cytosol. 6-methyl-trans-oct-2-enoyl-ACP:NAD+ oxidoreductase (A-specific) (EC 1.3.1.0), encoded by AAA041L13_CDS_2081.
- H+ + Malonyl-acyl-carrierprotein- + 6-methyl-octanoyl-ACP => CO2 + ACP + 8-methyl-3-oxo-decanoyl-ACP in the cytosol. 6-methyl-octanoyl-ACP:malonyl-[acyl-carrier-protein] C-acyltransferase (decarboxylating) (EC 2.3.1.0), encoded by AAA041L13_CDS_1700 and AAA041L13_CDS_1698.
- NADPH + H+ + 8-methyl-3-oxo-decanoyl-ACP <=> NADP + 8-methyl-3-hydroxy-decanoyl-ACP in the cytosol. 8-methyl-3-oxo-decanoyl-ACP:NADP+ oxidoreductase (EC 1.1.1.0), encoded by AAA041L13_CDS_2752 or AAA041L13_CDS_2082 or AAA041L13_CDS_1984.